Tyrosine, Tryptophan, and Phenylalanine Metabolism in Methylobacterium radiotolerans JCM 2831
Subsystem of EMBL GEMs Methylobacterium radiotolerans JCM 2831, a genome-scale metabolic model of Methylobacterium radiotolerans JCM 2831. It holds 20 reactions and 27 genes.
The model file names no subsystems; reactions are grouped by the subsystem or pathway that their identifiers have in BiGG, VMH, KEGG or MetaCyc, so a group may be only a fragment of its pathway.

1. 3-deoxy-D-arabino-heptulosonate 7-phosphate synthetase, EC 2.5.1.54
   D-Erythrose 4-phosphate + H2O + Phosphoenolpyruvate → 2-Dehydro-3-deoxy-D-arabino-heptonate 7-phosphate + Phosphate  (cytosol)
   Genes: MRAD2831_RS45350

2. 3-dehydroquinate synthase, EC 4.2.3.4
   2-Dehydro-3-deoxy-D-arabino-heptonate 7-phosphate → 3-Dehydroquinate + Phosphate  (cytosol)
   Genes: aroB

3. 3-dehydroquinate dehydratase, irreversible, EC 4.2.1.10
   3-Dehydroquinate → 3-Dehydroshikimate + H2O  (cytosol)
   Genes: aroQ

4. Shikimate dehydrogenase, EC 1.1.1.282
   3-Dehydroshikimate + H+ + NADPH ⇌ NADP+ + Shikimate  (cytosol)
   Genes: MRAD2831_RS33650 or MRAD2831_RS53200

5. Shikimate kinase, EC 2.7.1.71
   ATP + Shikimate → ADP + H+ + Shikimate 5-phosphate  (cytosol)
   Genes: WP_012317686.1 or MRAD2831_RS50690

6. 3-phosphoshikimate 1-carboxyvinyltransferase, EC 2.5.1.19
   Phosphoenolpyruvate + Shikimate 5-phosphate ⇌ 5-O-(1-Carboxyvinyl)-3-phosphoshikimate + Phosphate  (cytosol)
   Genes: aroA

7. Chorismate synthase, EC 4.2.3.5
   5-O-(1-Carboxyvinyl)-3-phosphoshikimate → Chorismate + Phosphate  (cytosol)
   Genes: aroC

8. Anthranilate synthase, EC 4.1.3.27
   Chorismate + L-Glutamine → Anthranilate + L-Glutamate + H+ + Pyruvate  (cytosol)
   Genes: MRAD2831_RS47380 or (MRAD2831_RS40085 and trpE)

9. Anthranilate phosphoribosyltransferase, EC 2.4.2.18
   Anthranilate + 5-Phospho-alpha-D-ribose 1-diphosphate → Diphosphate + N-(5-Phospho-D-ribosyl)anthranilate  (cytosol)
   Genes: trpD or MRAD2831_RS47380

10. Phosphoribosylanthranilate isomerase (irreversible), EC 5.3.1.24
   N-(5-Phospho-D-ribosyl)anthranilate → 1-(2-Carboxyphenylamino)-1-deoxy-D-ribulose 5-phosphate  (cytosol)
   Genes: MRAD2831_RS44115

11. Indole-3-glycerol-phosphate synthase, EC 4.1.1.48
   1-(2-Carboxyphenylamino)-1-deoxy-D-ribulose 5-phosphate + H+ → C'-(3-Indolyl)-glycerol 3-phosphate + CO2 + H2O  (cytosol)
   Genes: trpC

12. Tryptophan synthase (indoleglycerol phosphate), EC 4.2.1.20
   C'-(3-Indolyl)-glycerol 3-phosphate + L-Serine → Glyceraldehyde 3-phosphate + H2O + L-Tryptophan  (cytosol)
   Genes: trpB and trpA

13. Tryptophan synthase (indoleglycerol phosphate), EC 4.2.1.20
   C'-(3-Indolyl)-glycerol 3-phosphate → Glyceraldehyde 3-phosphate + Indole  (cytosol)
   Genes: trpA

14. Tryptophan synthase (indole), EC 4.2.1.20
   Indole + L-Serine → H2O + L-Tryptophan  (cytosol)
   Genes: trpB

15. Phenylalanine transaminase, EC 2.6.1.9
   2-Oxoglutarate + L-Phenylalanine ⇌ L-Glutamate + Phenylpyruvate  (cytosol)
   Genes: MRAD2831_RS40850 or MRAD2831_RS41265 or MRAD2831_RS42170 or MRAD2831_RS48305 or MRAD2831_RS48865 or MRAD2831_RS49205 or WP_024828847.1

16. Tyrosine transaminase, EC 2.6.1.1, 2.6.1.5, 2.6.1.57
   2-Oxoglutarate + L-Tyrosine ⇌ 3-(4-Hydroxyphenyl)pyruvate + L-Glutamate  (cytosol)
   Genes: MRAD2831_RS40850 or MRAD2831_RS41265 or MRAD2831_RS48865 or MRAD2831_RS49205 or WP_024828847.1

17. Chorismate mutase, EC 5.4.99.5
   Chorismate → Prephenate  (cytosol)
   Genes: MRAD2831_RS49935

18. Prephenate dehydrogenase, EC 1.3.1.12
   NAD+ + Prephenate → 3-(4-Hydroxyphenyl)pyruvate + CO2 + NADH  (cytosol)
   Genes: MRAD2831_RS41260 or MRAD2831_RS49935 or aroA

19. Prephenate dehydratase, EC 4.2.1.91
   H+ + Prephenate → CO2 + H2O + Phenylpyruvate  (cytosol)
   Genes: MRAD2831_RS50095

20. Quinate dehydrogenase, EC 1.1.1.282
   NAD+ + Quinate ⇌ 3-Dehydroquinate + 2 H+ + NADH  (cytosol)
   Genes: MRAD2831_RS33650